A KEGG organism pathway
Organism: Parasedimentitalea marina (Prokaryotes > Bacteria > Alphaproteobacteria > Parasedimentitalea)
The steps and any description are KEGG's general ones. This genome's genes are matched to them by orthology.

## Reaction sequence 1 (genes listed for only part of it)
(1) Sulfate => Adenylyl sulfate. ATP + Sulfate <=> Diphosphate + Adenylyl sulfate (R00529, EC 2.7.7.4). Catalysed by sulfate adenylyltransferase: EBB79_16105.
(2) Adenylyl sulfate => 3'-Phosphoadenylyl sulfate. Reaction R00509. No gene is listed for this step.
(3) 3'-Phosphoadenylyl sulfate => Sulfite. Thioredoxin + 3'-Phosphoadenylyl sulfate <=> Thioredoxin disulfide + Sulfite + Adenosine 3',5'-bisphosphate (R02021, EC 1.8.4.8). Catalysed by phosphoadenosine phosphosulfate reductase: EBB79_06950.
(4) Sulfite => Hydrogen sulfide. Hydrogen sulfide + 3 NADP+ + 3 H2O <=> Sulfite + 3 NADPH + 3 H+ (R00858, EC 1.8.1.2). Catalysed by sulfite reductase (NADPH) flavoprotein alpha-component: EBB79_11365; sulfite reductase (NADPH) hemoprotein beta-component: EBB79_06955.

## Further reactions
  Thiosulfate => Sulfate. Thiosulfate + 5 H2O + 8 Ferricytochrome c <=> 2 Sulfate + 8 Ferrocytochrome c + 10 H+ (R10151). Catalysed by L-cysteine S-thiosulfotransferase: soxA (EBB79_03310); L-cysteine S-thiosulfotransferase: soxX (EBB79_03295); S-sulfosulfanyl-L-cysteine sulfohydrolase: soxB (EBB79_03315); sulfane dehydrogenase subunit SoxC: soxC (EBB79_03320); sulfur-oxidizing protein SoxY: soxY (EBB79_03300); sulfur-oxidizing protein SoxZ: soxZ (EBB79_03305); S-disulfanyl-L-cysteine oxidoreductase SoxD: EBB79_03325.
  Hydrogen sulfide => L-Cysteine. O-Acetyl-L-serine + Hydrogen sulfide <=> L-Cysteine + Acetate (R00897, EC 2.5.1.47). Catalysed by cysteine synthase: EBB79_11565, EBB79_12135.
  Links S,S-Dimethyl-beta-propiothetin and Acrylic acid + Dimethyl sulfide. S,S-Dimethyl-beta-propiothetin <=> Dimethyl sulfide + Acrylic acid (R02574, EC 4.4.1.3). Catalysed by dimethylpropiothetin dethiomethylase: EBB79_15135.

Name of this pathway: Sulfur cycle - Parasedimentitalea marina
KEGG pathway sedi01320
Class: Pathway map

Sulfur is one of the six most common chemical elements CHNOPS that constitute living organisms. This map shows a biogeochemical cycle of sulfur compounds and how different microorganisms are responsible for chemical transformations under different environments including atmospheric, hydrospheric and lithospheric environments. Details of chemical reactions and responsible enzymes are shown in map00920 for Sulfur metabolism. Here chemical transformations are represented by KEGG modules, including sulfur reduction from elemental sulfur to hydrogen sulfide by sulfur-reducing bacteria and archaea, sulfide oxidation from hydrogen sulfide to elemental sulfur by sulfur-oxidizing phototrophs, sulfur oxidataion from thiosulfate to sulfate by sulfur-oxidizing chemotrophs, dissimilatory sulfate reduction by sulfate-reducing bacteria and archaea, and assimilatory sulfate reduction by both prokaryotes and eukaryotes excluding animals.

## Modules complete in this genome
  Cysteine biosynthesis, serine => cysteine (M00021)
  Sulfur oxidation, SOX system, thiosulfate => sulfate (M00595)
